# Pantothenate and CoA biosynthesis - Bifidobacterium longum subsp. longum JDM301
KEGG pathway bll00770
Organism: Bifidobacterium longum subsp. longum JDM301 (Prokaryotes > Bacteria > Actinomycetota > Bifidobacterium)
Derived from the reference map by orthology, which does not show that the pathway is active here.
Class: Metabolism > Metabolism of cofactors and vitamins

## Coenzyme A biosynthesis, pantothenate => CoA (module M00120, complete in this genome)
1) Pantothenate => D-4'-Phosphopantothenate. ATP + Pantothenate <=> ADP + D-4'-Phosphopantothenate (R03018, EC 2.7.1.33). Catalysed by type III pantothenate kinase: BLJ_0525.
2) D-4'-Phosphopantothenate => (R)-4'-Phosphopantothenoyl-L-cysteine. CTP + D-4'-Phosphopantothenate + L-Cysteine <=> CMP + Diphosphate + (R)-4'-Phosphopantothenoyl-L-cysteine (R04231, EC 6.3.2.5). Catalysed by phosphopantothenoylcysteine decarboxylase / phosphopantothenate---cysteine ligase: BLJ_0526.
3) (R)-4'-Phosphopantothenoyl-L-cysteine => Pantetheine 4'-phosphate. (R)-4'-Phosphopantothenoyl-L-cysteine <=> Pantetheine 4'-phosphate + CO2 (R03269, EC 4.1.1.36). Catalysed by phosphopantothenoylcysteine decarboxylase / phosphopantothenate---cysteine ligase: BLJ_0526.
4) Pantetheine 4'-phosphate <=> Dephospho-CoA. ATP + Pantetheine 4'-phosphate <=> Diphosphate + Dephospho-CoA (R03035, EC 2.7.7.3). Catalysed by pantetheine-phosphate adenylyltransferase: BLJ_0379.
5) Dephospho-CoA => CoA. ATP + Dephospho-CoA <=> ADP + CoA (R00130, EC 2.7.1.24). Catalysed by dephospho-CoA kinase: BLJ_0717.

## Further reactions
L-Valine <=> 3-Methyl-2-oxobutanoic acid. L-Valine + 2-Oxoglutarate <=> 3-Methyl-2-oxobutanoic acid + L-Glutamate (R01214, EC 2.6.1.42). Catalysed by branched-chain amino acid aminotransferase: BLJ_0899.
3-Aminopropanal => beta-Alanine. 3-Aminopropanal + NAD+ + H2O <=> beta-Alanine + NADH + H+ (R00904, EC 1.2.1.3). Catalysed by aldehyde dehydrogenase (NAD+): BLJ_0565.
Pyruvate => (S)-2-Acetolactate. (S)-2-Acetolactate + CO2 <=> 2 Pyruvate (R00226, EC 2.2.1.6). Catalysed by acetolactate synthase I/II/III large subunit: BLJ_0374; acetolactate synthase I/III small subunit: ilvH (BLJ_0373).
(S)-2-Acetolactate => (R)-2,3-Dihydroxy-3-methylbutanoate. (R)-2,3-Dihydroxy-3-methylbutanoate + NADP+ <=> (S)-2-Acetolactate + NADPH + H+ (R04439, EC 1.1.1.86). Catalysed by ketol-acid reductoisomerase: BLJ_0103, BLJ_0105, BLJ_0120.
(R)-2,3-Dihydroxy-3-methylbutanoate => 3-Methyl-2-oxobutanoic acid. (R)-2,3-Dihydroxy-3-methylbutanoate <=> 3-Methyl-2-oxobutanoic acid + H2O (R04441, EC 4.2.1.9). Catalysed by dihydroxy-acid dehydratase: BLJ_1504.
Pantetheine => Pantetheine 4'-phosphate. ATP + Pantetheine <=> ADP + Pantetheine 4'-phosphate (R02971, EC 2.7.1.33). Catalysed by type III pantothenate kinase: BLJ_0525.
N-((R)-Pantothenoyl)-L-cysteine => (R)-4'-Phosphopantothenoyl-L-cysteine. ATP + N-((R)-Pantothenoyl)-L-cysteine <=> ADP + (R)-4'-Phosphopantothenoyl-L-cysteine (R04391, EC 2.7.1.33). Catalysed by type III pantothenate kinase: BLJ_0525.

## Modules complete in this genome
Valine/isoleucine biosynthesis, pyruvate => valine / 2-oxobutanoate => isoleucine (M00019)
Coenzyme A biosynthesis, pantothenate => CoA (M00120)
